One subsystem of SRR9222407.asm1 (Gibbons-Lab/2021_microbiome_course_data), a genome-scale metabolic model of an organism or community that the file does not name: 8 reactions and 5 genes.
The model file names no subsystems; reactions are grouped by the subsystem or pathway that their identifiers have in BiGG, VMH, KEGG or MetaCyc, so a group may be only a fragment of its pathway.

1. Acetate CoA ligase AMP-forming
   Acetate + ATP => Acetyl adenylate + Diphosphate  (cytosol)
   Genes: k141_1652_11

2. Acetyl adenylate CoA ligase AMP-forming
   Acetyl adenylate + CoA <=> Acetyl-CoA + AMP  (cytosol)
   Genes: k141_1652_11

3. Alpha-D-Glucose 1-epimerase
   D-Glucose <=> Beta-D-Glucose  (cytosol)

4. ATP D-glucose 6-phosphotransferase
   ATP + Beta-D-Glucose => ADP + Beta D glucose 6 phosphate + H+  (cytosol)
   Genes: k141_192_73

5. Gluconokinase
   ATP + D-Gluconate => 6-Phospho-D-gluconate + ADP + H+  (cytosol)
   Genes: k141_1033_3

6. Aldose 1-epimerase, EC 5.1.3.3
   Alpha D-glucose <=> D-Glucose  (cytosol)
   Genes: k141_2740_1
   MetaNetX MNXR137960

7. Hexokinase (D-glucose:ATP)
   ATP + D-Glucose => ADP + D-Glucose 6-phosphate + H+  (cytosol)
   Genes: k141_192_73

8. Ribokinase reversible
   ATP + D-Ribose => ADP + Alpha-D-Ribose 5-phosphate + H+  (cytosol)
   Genes: k141_3033_18

Genes: k141_1652_11, k141_192_73, k141_1033_3, k141_2740_1, k141_3033_18

Subsystem: Carbohydrate Metabolism